N-glycan degradation in Pseudomonas aeruginosa 9BR
Subsystem of AGORA2 Pseudomonas aeruginosa 9BR, a genome-scale metabolic model of Pseudomonas aeruginosa 9BR, version 2.01. It holds 5 reactions and 4 genes.
Reactions are grouped by the subsystem they have in other AGORA2 strains.

reaction | equation | compartment | EC | gene rule | PMID
ANANBGANANT: CMP-N-acetylneuraminate:alpha-N-acetylneuraminyl-2,3-beta-D-galactoside alpha-2,8-N-acetylneuraminyltransferase | CMP-N-acetyl-beta-neuraminate(2-) + alpha-N-acetylneuraminosyl-(2->3)-beta-D-galactosyl-(1->4)-beta-D-glucosylceramide(1-) <=> CMP + GD3 + H+ | cytoplasm | - | GW5_RS0123435 | -
ANANGAANT: CMP-N-acetylneuraminate:alpha-N-acetylneuraminyl-2,3-beta-D-galactoside alpha-2,8-N-acetylneuraminyltransferase | alpha-N-Acetylneuraminyl-2,3-beta-D-galactosyl-R + CMP-N-acetyl-beta-neuraminate(2-) <=> alpha-N-Acetylneuraminyl-2,8-alpha-N-acetylneuraminyl-2,3-beta-D- galactosyl-R + CMP + H+ | cytoplasm | - | GW5_RS0123435 | -
ANH: Acylneuraminyl hydrolase | N-acetylneuraminate + GT1b <=> GQ1 + H2O | cytoplasm | - | WP_019726082.1 | -
ANMNLH: Acylneuraminyl hydrolase | N-acetylneuraminate + D-galactosyl-N-acylsphingosine + H+ <=> N-Acetylneuraminyl-Galactosylceramide + H2O | cytoplasm | - | WP_019726082.1 | -
GALGGT: UDP-alpha-D-galactose:D-galactosyl-(1->4)-beta-D-glucosyl-R 3-beta-galactosyltransferase | D-Galactosyl-1,4-beta-D-glucosyl-R + UDP-D-galactose(2-) <=> D-Galactosyl-1,3-beta-D-galactosyl-1,4-beta-D-glucosyl-R + H+ + UDP | cytoplasm | - | GW5_RS0120890 or WP_009876918.1 | -